Cobalamin transport and metabolism - Bacillus thuringiensis MC28
KEGG pathway btm04980
Organism: Bacillus thuringiensis MC28 (Prokaryotes > Bacteria > Bacilli > Bacillus)
Projected from a reference pathway through KEGG orthologs, so not all of it need apply to this organism.
Class: Organismal Systems > Digestive system

Interactions and regulation (reference wiring, genes placed by orthology)
- Key: -> activation, -| inhibition, => induced expression, =| repressed expression, --- binding, -+- dissociation, ..> indirect effect, -/- lost interaction, ... state change.
- MC28_0713 [MMAB] -> Cob(II)alamin (binding/association)

Genes
- MC28_0713: ATP:cobalamin adenosyltransferase [K00798; EC 2.5.1.17]
- MC28_3546: Methionine synthase [K00548; EC 2.1.1.13]
